Exchange and demand reactions in Lachnospiraceae bacterium UBA1683
Subsystem of 1951976.0 (lanl/friendlyNets), a genome-scale metabolic model of Lachnospiraceae bacterium UBA1683. It holds 84 reactions.

Boundary reactions, extracellular space, both ways: H+; Fumarate; Succinate; Pb; Salicin; Cd2+; Cbl; GLUM; D-Fructose; Ca2+; Cu2+; L-Leucine; D-Mannitol; chromate; Cys-Gly; NH3; hexanesulfonate; Maltose; K+; Phosphate; Zn2+; Deoxycytidine; Sucrose; ethanesulfonate; Dulcose; Taurine; Spermidine; Carnitine; Xylose; N-Acetyl-D-glucosamine; Gly-Cys; Ursin; Putrescine; Allantoin; Riboflavin; Amylotriose; Sorbitol; Cytosine; D-Mannose; Thiamin; Fe2+; Isethionate; butanesulfonate; Formate; Na+; BET; Hg2+; L-Cysteate; D-Glucose; MOPS; TRHL; Sulfoacetate; Maltohexaose; L-Isoleucine; BIOT; Vitamin B12; Choline; methanesulfonate; Uracil; L-Valine; Calomide; Ala-Ala; H2O; Mg; fe3; O2; CO2.

Boundary reactions, cytosol, leaves the system: Biomass; glycogen(n-1); S-Adenosyl-4-methylthio-2-oxobutanoate.

Boundary reactions, extracellular space, enters the system: NADP; Mn2+; Ciliatine; Deoxyadenosine; Folate; Nicotinamide ribonucleotide; TTP; Co2+; Heme; Dephospho-CoA; Cl-; S-Adenosyl-L-methionine; 1,2-Diacyl-sn-glycerol dioctadecanoyl.

Boundary reactions, extracellular space, leaves the system: 7-8-Diaminononanoate.